Model Exported from COBRA Toolbox (hongzhonglu/yeast_GEM_multi_omics_analysis): Lysine metabolism
Organism: Saccharomyces cerevisiae S288C
8 reactions and 13 genes.

1. 2-aminoadipate transaminase (r_0018)
   2-oxoadipic acid + L-glutamate ⇌ 2-oxoglutarate + L-2-aminoadipate  (cytoplasm)
   Genes: YER152C or ARO8 [YGL202W] or BNA3 [YJL060W]

2. L-aminoadipate-semialdehyde dehydrogenase (NADPH) (r_0678)
   ATP + H+ + L-2-aminoadipate + NADPH → AMP + diphosphate + L-allysine + NADP(+)  (cytoplasm)
   Genes: LYS2 [YBR115C] and LYS5 [YGL154C]

3. saccharopine dehydrogenase (NADP, L-glutamate forming) (r_0989)
   H+ + L-allysine + L-glutamate + NADPH → H2O + L-saccharopine + NADP(+)  (cytoplasm)
   Genes: LYS9 [YNR050C]

4. saccharopine dehydrogenase (NAD, L-lysine forming) (r_0988)
   H2O + L-saccharopine + NAD → 2-oxoglutarate + H+ + L-lysine + NADH  (cytoplasm)
   Genes: LYS1 [YIR034C]

5. 2-methylcitrate dehydratase (r_0027)
   homocitrate ⇌ but-1-ene-1,2,4-tricarboxylic acid + H2O  (cytoplasm)
   Genes: LYS4 [YDR234W]
   Note: MetaNetX ID curated (PR #220)

6. homoacontinate hydratase (r_0542)
   but-1-ene-1,2,4-tricarboxylic acid + H2O ⇌ homoisocitrate  (cytoplasm)
   Genes: ACO2 [YJL200C] or LYS4 [YDR234W]

7. homoisocitrate dehydrogenase (r_0545)
   homoisocitrate + NAD → 2-oxoadipic acid + CO2 + NADH  (cytoplasm)
   Genes: LYS12 [YIL094C]
   Note: model.S(606,430) curated (PR #222)

8. S-Adenosyl-L-methionine:histone-L-lysine N6-methyltransferase (r_4193)
   S-adenosyl-L-methionine + L-lysine-[histone] ⇌ H+ + S-adenosyl-L-homocysteine + N6-methyl-L-lysine-[histone]  (cytoplasm)
   Genes: SET1 [YHR119W] or DOT1 [YDR440W] or SET2 [YJL168C]
   Note: added after new annotation (PR #142)